SRR9205619.asm1 (Gibbons-Lab/2021_microbiome_course_data): Nucleotides
Organism: an organism or community that the file does not name
7 reactions and 6 genes.
The model file names no subsystems; reactions are grouped by the subsystem or pathway that their identifiers have in BiGG, VMH, KEGG or MetaCyc, so a group may be only a fragment of its pathway.

1. Adenylate kinase (d form)
   DAMP + DATP ⇌ 2 DADP  (cytosol)
   Genes: k141_2736_9

2. 3'-Phospho-5'-adenylyl sulfate 3'-phosphohydrolase, EC 3.1.3.7
   H2O + 3'-Phosphoadenylyl sulfate → Adenosine 5'-phosphosulfate + Phosphate  (cytosol)
   Genes: k141_2351_2

3. Adenylate kinase
   CMP + CTP ⇌ 2 CDP  (cytosol)
   Genes: k141_2736_9

4. Adenylate kinase
   CTP + DCMP ⇌ CDP + DCDP  (cytosol)
   Genes: k141_2736_9

5. Nucleoside-diphosphatase (dUDP), EC 3.6.1.23
   DUDP + H2O → DUMP + H+ + Phosphate  (cytosol)
   Genes: k141_1677_2

6. Nucleoside-diphosphate kinase (ATP dIDP), EC 2.7.4.6
   ATP + DIDP; 2'-deoxyinosine-5'-diphosphate(3-) ⇌ ADP + DITP(4-)  (cytosol)
   Genes: k141_2580_2

7. Sulfate adenylyltransferase, EC 2.7.7.4
   ATP + H+ + Sulfate → Adenosine 5'-phosphosulfate + Diphosphate  (cytosol)
   Genes: k141_2795_2 or k141_2852_1 or (k141_2795_2 and k141_2852_1)

Genes: k141_2736_9, k141_2351_2, k141_1677_2, k141_2580_2, k141_2795_2, k141_2852_1